Arginine and proline metabolism in Xanthomonas oryzae pv. oryzae KACC 10331
Subsystem of KBase model GCF_000007385.1, a genome-scale metabolic model of Xanthomonas oryzae pv. oryzae KACC 10331. It holds 26 reactions and 18 genes.
The model file names no subsystems; reactions are grouped by the subsystem or pathway that their identifiers have in BiGG, VMH, KEGG or MetaCyc, so a group may be only a fragment of its pathway.

1. trans-4-Hydroxy-L-proline 2-epimerase (rxn02360_c0), EC 5.1.1.8
   trans-4-Hydroxy-L-proline ⇌ cis-4-Hydroxy-D-proline  (cytosol)
   Genes: XOO_RS15510

2. cis-4-Hydroxy-D-proline:oxygen oxidoreductase (deaminating) (rxn02946_c0), EC 1.4.3.3
   O2 + cis-4-Hydroxy-D-proline → H2O2 + H+ + 1-Pyrroline-4-hydroxy-2-carboxylate  (cytosol)
   Genes: XOO_RS15505

3. 1-Pyrroline-4-hydroxy-2-carboxylate aminohydrolase (decyclizing) (rxn01635_c0), EC 3.5.4.22
   NH3 + 2,5-Dioxopentanoate → H2O + H+ + 1-Pyrroline-4-hydroxy-2-carboxylate  (cytosol)
   Genes: XOO_RS15490

4. Proline dehydrogenase (rxn09188_c0), EC 1.5.99.8
   FAD + L-Proline ⇌ FADH2 + 1-Pyrroline-5-carboxylate  (cytosol)
   Genes: XOO_RS20525

5. L-Proline:NADP+ 5-oxidoreductase (rxn00931_c0), EC 1.5.1.2
   NADP + L-Proline ⇌ NADPH + 2 H+ + 1-Pyrroline-5-carboxylate  (cytosol)
   Genes: XOO_RS06870

6. L-Proline:NAD+ 5-oxidoreductase (rxn00929_c0), EC 1.5.1.2
   NAD + L-Proline ⇌ NADH + 2 H+ + 1-Pyrroline-5-carboxylate  (cytosol)
   Genes: XOO_RS06870

7. D-Proline:oxygen oxidoreductase (deaminating) (rxn02071_c0), EC 1.4.3.3
   O2 + D-Proline → H2O2 + H+ + 1-Pyrroline-2-carboxylate  (cytosol)
   Genes: XOO_RS15505

8. 4-Guanidinobutanamide amidohydrolase (rxn02275_c0), EC 3.5.1.4
   H2O + 4-Guanidinobutanamide → NH3 + 4-Guanidinobutanoate  (cytosol)
   Genes: XOO_RS10620

9. L-arginine carboxy-lyase (agmatine-forming) (rxn00405_c0), EC 4.1.1.19
   L-Arginine + H+ → CO2 + Agmatine  (cytosol)
   Genes: XOO_RS01040

10. Agmatine iminohydrolase (rxn01029_c0), EC 3.5.3.12
   H2O + Agmatine → NH3 + N-Carbamoylputrescine  (cytosol)
   Genes: XOO_RS10625

11. ATP:N-acetyl-L-glutamate 5-phosphotransferase (rxn01917_c0), EC 2.7.2.8
   ATP + N-Acetyl-L-glutamate ⇌ ADP + n-acetylglutamyl-phosphate  (cytosol)
   Genes: XOO_RS13150

12. N-acetyl-L-glutamate-5-semialdehyde:NADP+ 5-oxidoreductase (phosphrylating) (rxn02465_c0), EC 1.2.1.38
   NADPH + H+ + n-acetylglutamyl-phosphate → NADP + Phosphate + 2-Acetamido-5-oxopentanoate  (cytosol)
   Genes: XOO_RS13140

13. N2-Acetyl-L-ornithine:2-oxoglutarate aminotransferase (rxn01637_c0), EC 2.6.1.11
   2-Oxoglutarate + N-Acetylornithine ⇌ L-Glutamate + 2-Acetamido-5-oxopentanoate  (cytosol)
   Genes: XOO_RS05900 and XOO_RS12220

14. ATP:L-glutamate 5-phosphotransferase (rxn00179_c0), EC 2.7.2.11
   ATP + L-Glutamate ⇌ ADP + L-Glutamyl 5-phosphate  (cytosol)
   Genes: XOO_RS13120

15. L-glutamate-5-semialdehyde:NADP+ 5-oxidoreductase (phosphorylating) (rxn02373_c0), EC 1.2.1.41
   NADPH + H+ + L-Glutamyl 5-phosphate → NADP + Phosphate + L-Glutamate5-semialdehyde  (cytosol)
   Genes: XOO_RS13115

16. L-glutamate 5-semialdehyde dehydratase (spontaneous) (rxn02374_c0)
   L-Glutamate5-semialdehyde → H2O + H+ + 1-Pyrroline-5-carboxylate  (cytosol)

17. L-Glutamate 5-semialdehyde:NAD+ oxidoreductase (rxn00183_c0), EC 1.2.1.88, 1.5.1.12
   H2O + NAD + L-Glutamate5-semialdehyde → NADH + L-Glutamate + 2 H+  (cytosol)
   Genes: XOO_RS20525

18. L-Ornithine:2-oxo-acid aminotransferase (rxn00467_c0), EC 2.6.1.13
   L-Glutamate + L-Glutamate5-semialdehyde → 2-Oxoglutarate + Ornithine  (cytosol)

19. N2-Acetyl-L-ornithine amidohydrolase (rxn00469_c0), EC 3.5.1.14, 3.5.1.16
   H2O + N-Acetylornithine ⇌ Acetate + Ornithine  (cytosol)
   Genes: XOO_RS13155

20. Carbamoyl-phosphate:L-ornithine carbamoyltransferase (rxn01019_c0), EC 2.1.3.3
   Ornithine + Carbamoylphosphate → Phosphate + H+ + Citrulline  (cytosol)

21. L-ornithine carboxy-lyase (putrescine-forming) (rxn00470_c0), EC 4.1.1.17
   Ornithine + H+ → CO2 + Putrescine  (cytosol)

22. L-Arginine amidinohydrolase (rxn00394_c0), EC 3.5.3.1
   H2O + L-Arginine → Ornithine + Urea  (cytosol)
   Genes: XOO_RS02055

23. carbamoyl-phosphate:N2-acetyl-L-ornithine carbamoyltransferase (rxn05012_c0), EC 2.1.3.9
   Carbamoylphosphate + N-Acetylornithine → Phosphate + H+ + N-Acetyl-L-citrulline  (cytosol)
   Genes: XOO_RS13170

24. trans-4-Hydroxy-L-proline:(acceptor) oxidoreductase (rxn02359_c0), EC 1.5.-.-
   FAD + trans-4-Hydroxy-L-proline ⇌ FADH2 + 3-Hydroxy-L-1-pyrroline-5-carboxylate  (cytosol)
   Genes: XOO_RS20525

25. 4-Aminobutyraldehyde:NAD+ oxidoreductase (rxn01459_c0), EC 1.2.1.3
   H2O + NADP + 4-Aminobutanal → NADPH + 2 H+ + GABA  (cytosol)
   Genes: XOO_RS18460

26. 4-aminobutanal:NAD+ 1-oxidoreductase (rxn01851_c0), EC 1.2.1.-, 1.2.1.19, 1.2.1.3
   H2O + NAD + 4-Aminobutanal → NADH + 2 H+ + GABA  (cytosol)
   Genes: XOO_RS18460